One subsystem of PC (cumbof/muODE), a genome-scale metabolic model of an organism or community that the file does not name: 45 reactions and 7 genes.

- H2O + Galactosylglycerol -> Glycerol + Galactose in the cytosol. Galactosylglycerol galactohydrolase (EC 3.2.1.22), encoded by CP102288_1_2036 or CP102288_1_2116 or CP102288_1_2668.
- H2O + Galactinol -> Galactose + L-Inositol in the cytosol. 3-O-alpha-D-Galactosyl-1D-myo-inositol galactohydrolase (EC 3.2.1.22), encoded by CP102288_1_2036 or CP102288_1_2116 or CP102288_1_2668.
- H2O + Epimelibiose -> Galactose + D-Mannose in the cytosol. Epimelibiose galactohydrolase (EC 3.2.1.22), encoded by CP102288_1_2036 or CP102288_1_2116 or CP102288_1_2668.
- H2O + Lactose-6-phosphate -> Phosphate + LACT in the cytosol. glycosyl hydrolase family 35 protein (EC 3.2.1.23), encoded by CP102288_1_1982 or CP102288_1_2190 or CP102288_1_2621 or CP102288_1_281.
- H2O + LACT -> D-Glucose + Galactose in the cytosol. Lactose galactohydrolase (EC 3.2.1.23), encoded by CP102288_1_1982 or CP102288_1_2190 or CP102288_1_2621 or CP102288_1_281.
- H2O + LACT -> Galactose + ALPHA-D-GLUCOSE in the cytosol. Lactose galactohydrolase (EC 3.2.1.23), encoded by CP102288_1_1982 or CP102288_1_2190 or CP102288_1_2621 or CP102288_1_281.
- H2O + Melibiitol -> Galactose + Sorbitol in the cytosol. Melibiitol galactohydrolase (EC 3.2.1.22), encoded by CP102288_1_2036 or CP102288_1_2116 or CP102288_1_2668.
- H2O + D-Galactosyl-D-galactosyl-D-glucosyl-N-acylsphingosine -> Galactose + LacCer in the cytosol. D-Galactosyl-D-galactosyl-D-glucosyl-N-acylsphingosine (EC 3.2.1.22), encoded by CP102288_1_2036 or CP102288_1_2116 or CP102288_1_2668.
- H2O + LacCer -> beta D-Galactose + Glucocerebroside in the cytosol. beta-D-Galactosyl-1,4-beta-D-glucosylceramide galactohydrolase (EC 3.2.1.23), encoded by CP102288_1_1982 or CP102288_1_2190 or CP102288_1_2621 or CP102288_1_281.
- H2O + LacCer -> Galactose + Glucocerebroside in the cytosol. beta-D-Galactosyl-1,4-beta-D-glucosylceramide galactohydrolase (EC 3.2.1.23), encoded by CP102288_1_1982 or CP102288_1_2190 or CP102288_1_2621 or CP102288_1_281.
- H2O + LacCer -> Glucocerebroside + alpha-D-Galactose in the cytosol. R06099 (EC 3.2.1.23), encoded by CP102288_1_1982 or CP102288_1_2190 or CP102288_1_2621 or CP102288_1_281.
- H2O + Stachyose -> Galactose + Melitose in the cytosol. a-galactosidase (stachyose) (EC 3.2.1.22), encoded by CP102288_1_2036 or CP102288_1_2116 or CP102288_1_2668.
- H2O + Melitose -> Sucrose + Galactose in the cytosol. Raffinose galactohydrolase (EC 3.2.1.22), encoded by CP102288_1_2036 or CP102288_1_2116 or CP102288_1_2668.
- H2O + Melitose -> Sucrose + beta D-Galactose in the cytosol. Raffinose galactohydrolase (EC 3.2.1.22), encoded by CP102288_1_2036 or CP102288_1_2116 or CP102288_1_2668.
- H2O + Melitose -> Sucrose + alpha-D-Galactose in the cytosol. Raffinose galactohydrolase (EC 3.2.1.22), encoded by CP102288_1_2036 or CP102288_1_2116 or CP102288_1_2668.
- H2O + Digalactosylceramide <-> Galactose + Cerebroside in the cytosol. alpha-galactosidase, putative / melibiase, putative / alpha-D-galactoside galactohydrolase, putative (EC 3.2.1.22), encoded by CP102288_1_2036 or CP102288_1_2116 or CP102288_1_2668.
- H2O + DGDG <-> Galactose + MGDG in the cytosol. alpha-galactosidase, putative / melibiase, putative / alpha-D-galactoside galactohydrolase, putative (EC 3.2.1.22), encoded by CP102288_1_2036 or CP102288_1_2116 or CP102288_1_2668.
- H2O + GM1 <-> Galactose + GM2 in the cytosol. glycosyl hydrolase family 35 protein (EC 3.2.1.23), encoded by CP102288_1_1982 or CP102288_1_2190 or CP102288_1_2621 or CP102288_1_281.
- H2O + 3-Ketolactose -> beta-D-Glucose + 3-Keto-beta-D-galactose in the cytosol. 3-Ketolactose galactohydrolase (EC 3.2.1.23), encoded by CP102288_1_1982 or CP102288_1_2190 or CP102288_1_2621 or CP102288_1_281.
- H2O + GA1 -> Galactose + GA2 in the cytosol. Gal-beta1->3GalNAc-beta1->4Gal-beta1->4Glc-beta1->1'Cer galactohydrolase (EC 3.2.1.23), encoded by CP102288_1_1982 or CP102288_1_2190 or CP102288_1_2621 or CP102288_1_281.
- H2O + Manninotriose -> Galactose + Melibiose in the cytosol. rxn03838 (EC 3.2.1.22), encoded by CP102288_1_2036 or CP102288_1_2116 or CP102288_1_2668.
- H2O + Melibiose -> D-Glucose + Galactose in the cytosol. melibiose galactohydrolase (EC 3.2.1.22), encoded by CP102288_1_2036 or CP102288_1_2116 or CP102288_1_2668.
- H2O + Melibiose -> beta-D-Glucose + alpha-D-Galactose in the cytosol. alpha-D-galactosidase (EC 3.2.1.22), encoded by CP102288_1_2036 or CP102288_1_2116 or CP102288_1_2668.
- H2O + Melibiose -> ALPHA-D-GLUCOSE + alpha-D-Galactose in the cytosol. melibiose galactohydrolase (EC 3.2.1.22), encoded by CP102288_1_2036 or CP102288_1_2116 or CP102288_1_2668.
- H2O + Digalactosylceramide -> Galactose + Cerebroside in the cytosol. Digalactosylceramide galactohydrolase (EC 3.2.1.22), encoded by CP102288_1_2036 or CP102288_1_2116 or CP102288_1_2668.
- H2O + DGDG -> Galactose + MGDG in the cytosol. Digalactosyl-diacylglycerol galactohydrolase (EC 3.2.1.22), encoded by CP102288_1_2036 or CP102288_1_2116 or CP102288_1_2668.
- H2O + GM1 -> Galactose + GM2 in the cytosol. D-Galactosyl-N-acetyl-D-galactosaminyl-(N-acetylneuraminyl)-D- galactosyl-D-glucosylceramide galactohydrolase (EC 3.2.1.23), encoded by CP102288_1_1982 or CP102288_1_2190 or CP102288_1_2621 or CP102288_1_281.
- H2O + Galactosylglycerol -> Glycerol + beta D-Galactose in the cytosol. Galactosylglycerol galactohydrolase (EC 3.2.1.22), encoded by CP102288_1_2036 or CP102288_1_2116 or CP102288_1_2668.
- H2O + Galactosylglycerol -> Glycerol + alpha-D-Galactose in the cytosol. Galactosylglycerol galactohydrolase (EC 3.2.1.22), encoded by CP102288_1_2036 or CP102288_1_2116 or CP102288_1_2668.
- H2O + Galactinol -> L-Inositol + beta D-Galactose in the cytosol. 1-alpha-D-Galactosyl-myo-inositol galactohydrolase (EC 3.2.1.22), encoded by CP102288_1_2036 or CP102288_1_2116 or CP102288_1_2668.
- H2O + Galactinol -> L-Inositol + alpha-D-Galactose in the cytosol. 1-alpha-D-Galactosyl-myo-inositol galactohydrolase (EC 3.2.1.22), encoded by CP102288_1_2036 or CP102288_1_2116 or CP102288_1_2668.
- H2O + Epimelibiose -> alpha-D-Galactose + ALPHA-D-MANNOSE in the cytosol. Epimelibiose galactohydrolase (EC 3.2.1.22), encoded by CP102288_1_2036 or CP102288_1_2116 or CP102288_1_2668.
- H2O + Melibiitol -> Sorbitol + beta D-Galactose in the cytosol. Melibiitol galactohydrolase (EC 3.2.1.22), encoded by CP102288_1_2036 or CP102288_1_2116 or CP102288_1_2668.
- H2O + Melibiitol -> Sorbitol + alpha-D-Galactose in the cytosol. Melibiitol galactohydrolase (EC 3.2.1.22), encoded by CP102288_1_2036 or CP102288_1_2116 or CP102288_1_2668.
- H2O + Stachyose -> Melitose + beta D-Galactose in the cytosol. R03634 (EC 3.2.1.22), encoded by CP102288_1_2036 or CP102288_1_2116 or CP102288_1_2668.
- H2O + Stachyose -> Melitose + alpha-D-Galactose in the cytosol. R03634 (EC 3.2.1.22), encoded by CP102288_1_2036 or CP102288_1_2116 or CP102288_1_2668.
- H2O + Digalactosylceramide -> beta D-Galactose + Cerebroside in the cytosol. Digalactosylceramide galactohydrolase (EC 3.2.1.22), encoded by CP102288_1_2036 or CP102288_1_2116 or CP102288_1_2668.
- H2O + Digalactosylceramide -> Cerebroside + alpha-D-Galactose in the cytosol. Digalactosylceramide galactohydrolase (EC 3.2.1.22), encoded by CP102288_1_2036 or CP102288_1_2116 or CP102288_1_2668.
- H2O + 2,3-Di-O-acyl-1-O-(6-O-alpha-D-galactosyl-beta-D-galactosyl)-D- glycerol -> beta D-Galactose + MGDG in the cytosol. Digalactosyl-diacylglycerol galactohydrolase (EC 3.2.1.22), encoded by CP102288_1_2036 or CP102288_1_2116 or CP102288_1_2668.
- H2O + 2,3-Di-O-acyl-1-O-(6-O-alpha-D-galactosyl-beta-D-galactosyl)-D- glycerol -> MGDG + alpha-D-Galactose in the cytosol. Digalactosyl-diacylglycerol galactohydrolase (EC 3.2.1.22), encoded by CP102288_1_2036 or CP102288_1_2116 or CP102288_1_2668.
- H2O + GM1 -> beta D-Galactose + GM2 in the cytosol. D-Galactosyl-N-acetyl-D-galactosaminyl-(N-acetylneuraminyl)-D- galactosyl-D-glucosylceramide galactohydrolase (EC 3.2.1.23), encoded by CP102288_1_1982 or CP102288_1_2190 or CP102288_1_2621 or CP102288_1_281.
- H2O + GM1 -> GM2 + alpha-D-Galactose in the cytosol. D-Galactosyl-N-acetyl-D-galactosaminyl-(N-acetylneuraminyl)-D- galactosyl-D-glucosylceramide galactohydrolase (EC 3.2.1.23), encoded by CP102288_1_1982 or CP102288_1_2190 or CP102288_1_2621 or CP102288_1_281.
- H2O + GA1 -> beta D-Galactose + GA2 in the cytosol. Gal-beta1->3GalNAc-beta1->4Gal-beta1->4Glc-beta1->1'Cer galactohydrolase (EC 3.2.1.23), encoded by CP102288_1_1982 or CP102288_1_2190 or CP102288_1_2621 or CP102288_1_281.
- H2O + GA1 -> GA2 + alpha-D-Galactose in the cytosol. Gal-beta1->3GalNAc-beta1->4Gal-beta1->4Glc-beta1->1'Cer galactohydrolase (EC 3.2.1.23), encoded by CP102288_1_1982 or CP102288_1_2190 or CP102288_1_2621 or CP102288_1_281.
- H2O + Manninotriose -> Melibiose + alpha-D-Galactose in the cytosol. R05549 (EC 3.2.1.22), encoded by CP102288_1_2036 or CP102288_1_2116 or CP102288_1_2668.

Genes: CP102288_1_1982, CP102288_1_2190, CP102288_1_2621, CP102288_1_281, CP102288_1_2036, CP102288_1_2116, CP102288_1_2668

Subsystem: MUC-GLYCAN DEG